One subsystem of Model Exported from COBRA Toolbox (emilpaulitz/PCM), a genome-scale metabolic model of an organism or community that the file does not name: 6 reactions and 4 genes.

- S-Adenosylmethionine + 2-Methyl-6-phytylquinol <-> Adenosylhomocysteine + H+, proton + 2,3-Dimethyl-5-phytylquinol in the chloroplast. S-adenosyl-L-methionine:2-methyl-6-phytyl-1,4-benzoquinol C3-methyltransferase (EC 2.1.1.295), encoded by LOC116248949.
- 2,3-Dimethyl-5-phytylquinol <-> gamma-Tocopherol in the chloroplast. gamma-tocopherol lyase (decyclizing) (EC 5.5.1.24), encoded by LOC116254650.
- S-Adenosylmethionine + gamma-Tocopherol -> Adenosylhomocysteine + H+, proton + alpha-Tocopherol in the chloroplast. S-adenosyl-L-methionine:gamma-tocopherol 5-O-methyltransferase (EC 2.1.1.95), encoded by LOC116266046. Imported from aragem model, gpr from Uniprot
- 2-Methyl-6-phytylquinol <-> delta-Tocopherol in the chloroplast. delta-tocopherol lyase (decyclizing) (EC 5.5.1.24), encoded by LOC116254650.
- S-Adenosylmethionine + delta-Tocopherol -> Adenosylhomocysteine + H+, proton + beta-Tocopherol in the chloroplast. S-adenosyl-L-methionine:delta-tocopherol 5-O-methyltransferase (EC 2.1.1.95), encoded by LOC116266046. Imported from aragem model, gpr from Uniprot
- O2, oxygen + 3-(4-Hydroxyphenyl)pyruvate -> CO2, carbon dioxide + Homogentisate in the chloroplast. 4-hydroxyphenylpyruvate:oxygen oxidoreductase (hydroxylating,decarboxylating); 1.13.11.27, encoded by AT1G06570.

Subsystem: MetaCyc:vitamin E biosynthesis (tocopherols)